Pathway: Histidine metabolism - Sphingopyxis sp. OPL5
KEGG pathway spog00340
Organism: Sphingopyxis sp. OPL5 (Prokaryotes > Bacteria > Alphaproteobacteria > Sphingopyxis)
Genes are placed on KEGG's reference pathway by orthology. The organism may not use every step.
Only part of this genome's gene assignments is listed here.
Class: Metabolism > Amino acid metabolism

Histidine biosynthesis, PRPP => histidine (module M00026, complete in this genome)
1) 5-Phospho-alpha-D-ribose 1-diphosphate <=> 1-(5-Phospho-D-ribosyl)-ATP. Reaction R01071.
2) 1-(5-Phospho-D-ribosyl)-ATP => Phosphoribosyl-AMP. 1-(5-Phospho-D-ribosyl)-ATP + H2O <=> Phosphoribosyl-AMP + Diphosphate (R04035, EC 3.6.1.31). Catalysed by phosphoribosyl-ATP pyrophosphohydrolase: EEB18_011485.
3) Phosphoribosyl-AMP => 5-(5-Phospho-D-ribosylaminoformimino)-1-(5-phosphoribosyl)-imidazole-4-carboxamide. Phosphoribosyl-AMP + H2O <=> 5-(5-Phospho-D-ribosylaminoformimino)-1-(5-phosphoribosyl)-imidazole-4-carboxamide (R04037, EC 3.5.4.19). Catalysed by phosphoribosyl-AMP cyclohydrolase: hisI (EEB18_019615).
4) 5-(5-Phospho-D-ribosylaminoformimino)-1-(5-phosphoribosyl)-imidazole-4-carboxamide <=> N-(5'-Phospho-D-1'-ribulosylformimino)-5-amino-1-(5''-phospho-D-ribosyl)-4-imidazolecarboxamide (R04640, EC 5.3.1.16). Catalysed by phosphoribosylformimino-5-aminoimidazole carboxamide ribotide isomerase: hisA (EEB18_008165).
5) N-(5'-Phospho-D-1'-ribulosylformimino)-5-amino-1-(5''-phospho-D-ribosyl)-4-imidazolecarboxamide => D-erythro-1-(Imidazol-4-yl)glycerol 3-phosphate. N-(5'-Phospho-D-1'-ribulosylformimino)-5-amino-1-(5''-phospho-D-ribosyl)-4-imidazolecarboxamide + L-Glutamine <=> D-erythro-1-(Imidazol-4-yl)glycerol 3-phosphate + 1-(5'-Phosphoribosyl)-5-amino-4-imidazolecarboxamide + L-Glutamate (R04558, EC 4.3.2.10). Catalysed by imidazole glycerol-phosphate synthase subunit HisF: hisF (EEB18_008160), hisF (EEB18_018880); imidazole glycerol-phosphate synthase subunit HisH: hisH (EEB18_008170), hisH (EEB18_018855).
6) D-erythro-1-(Imidazol-4-yl)glycerol 3-phosphate => 3-(Imidazol-4-yl)-2-oxopropyl phosphate. D-erythro-1-(Imidazol-4-yl)glycerol 3-phosphate <=> 3-(Imidazol-4-yl)-2-oxopropyl phosphate + H2O (R03457, EC 4.2.1.19). Catalysed by imidazoleglycerol-phosphate dehydratase: hisB (EEB18_008175).
7) 3-(Imidazol-4-yl)-2-oxopropyl phosphate <=> L-Histidinol phosphate. Reaction R03243.
8) L-Histidinol phosphate => L-Histidinol. L-Histidinol phosphate + H2O <=> L-Histidinol + Orthophosphate (R03013, EC 3.1.3.15). Catalysed by histidinol-phosphatase: hisN (EEB18_010115).
9) L-Histidinol => L-Histidinal. L-Histidinol + NAD+ <=> L-Histidinal + NADH + H+ (R03012, EC 1.1.1.23). Catalysed by histidinol dehydrogenase: hisD (EEB18_004530).
10) L-Histidinal => L-Histidine. L-Histidinal + H2O + NAD+ <=> L-Histidine + NADH + H+ (R01163, EC 1.1.1.23). Catalysed by histidinol dehydrogenase: hisD.

Histidine degradation, histidine => N-formiminoglutamate => glutamate (module M00045, complete in this genome)
1) L-Histidine => Urocanate. L-Histidine <=> Urocanate + Ammonia (R01168, EC 4.3.1.3). Catalysed by histidine ammonia-lyase: hutH (EEB18_017980).
2) Urocanate => 4-Imidazolone-5-propanoate. 4-Imidazolone-5-propanoate <=> Urocanate + H2O (R02914, EC 4.2.1.49). Catalysed by urocanate hydratase: hutU (EEB18_017990).
3) 4-Imidazolone-5-propanoate => N-Formimino-L-glutamate. Reaction R02288.
4) N-Formimino-L-glutamate => N-Formyl-L-glutamate. Reaction R02286.
5) N-Formyl-L-glutamate => L-Glutamate. N-Formyl-L-glutamate + H2O <=> Formate + L-Glutamate (R00525, EC 3.5.1.68). Catalysed by N-formylglutamate deformylase: hutG (EEB18_017985).

Further reactions
L-Histidine => Hercynine. L-Histidine + 3 S-Adenosyl-L-methionine + H+ <=> Hercynine + 3 S-Adenosyl-L-homocysteine (R01169, EC 2.1.1.44). Catalysed by L-histidine Nalpha-methyltransferase: egtD (EEB18_011285).
Imidazole-4-acetaldehyde => Imidazole-4-acetate. Imidazole-4-acetaldehyde + NAD+ + H2O <=> Imidazole-4-acetate + NADH + H+ (R04065, EC 1.2.1.3). Catalysed by aldehyde dehydrogenase (NAD+): EEB18_020010.

Modules complete in this genome
Histidine biosynthesis, PRPP => histidine (M00026)
Histidine degradation, histidine => N-formiminoglutamate => glutamate (M00045)
